Pathway: 2-Oxocarboxylic acid metabolism - Microtus oregoni (creeping vole)
KEGG pathway morg01210
Organism: Microtus oregoni (creeping vole) (Eukaryotes > Animals > Mammals > Rodents)
Projected from a reference pathway through KEGG orthologs, so not all of it need apply to this organism.
Class: Pathway map

2-Oxocarboxylic acids, also called 2-oxo acids and alpha-keto acids, are the most elementary set of metabolites that includes pyruvate (2-oxopropanoate), 2-oxobutanoate, oxaloacetate (2-oxosuccinate) and 2-oxoglutarate. This diagram illustrates the architecture of chain extension and modification reaction modules for 2-oxocarboxylic acids. The chain extension module RM001 is a tricarboxylic pathway where acetyl-CoA derived carbon is used to extend the chain length by one. The chain modification modules RM002 (including RM032) and RM033, together with a reductive amination step (RC00006 or RC00036), generate basic and branched-chain amino acids, respectively. The modification module RM030 is used in the biosynthesis of glucosinolates, a class of plant secondary metabolites, for conversion to oxime followed by addition of thio-glucose moiety. Furthermore, the chain extension from 2-oxoadipate to 2-oxosuberate is followed by coenzyme B biosynthesis in methonogenic archaea.

Citrate cycle, first carbon oxidation, oxaloacetate => 2-oxoglutarate (module M00010, complete in this genome)
1) Oxaloacetate + Acetyl-CoA => Citrate. Citrate + CoA <=> Acetyl-CoA + H2O + Oxaloacetate (R00351, EC 2.3.3.1). Catalysed by citrate synthase: Cs (121456575).
2) Citrate => Isocitrate. Citrate <=> cis-Aconitate + H2O (R01325, EC 4.2.1.3). Catalysed by aconitate hydratase: Aco1 (121458431), Aco2 (121461225). Then: Isocitrate <=> cis-Aconitate + H2O (R01900, EC 4.2.1.3). Catalysed by aconitate hydratase: Aco1, Aco2. Alternatively: Citrate <=> Isocitrate (R01324, EC 4.2.1.3). Catalysed by aconitate hydratase: Aco1, Aco2.
3) Isocitrate => 2-Oxoglutarate. Isocitrate + NADP+ <=> Oxalosuccinate + NADPH + H+ (R01899, EC 1.1.1.42). Catalysed by isocitrate dehydrogenase: Idh1 (121433530), Idh2 (121450582). Then: Oxalosuccinate <=> 2-Oxoglutarate + CO2 (R00268, EC 1.1.1.42). Catalysed by isocitrate dehydrogenase: Idh1, Idh2. Alternatively: Isocitrate + NADP+ <=> 2-Oxoglutarate + CO2 + NADPH + H+ (R00267, EC 1.1.1.42). Catalysed by isocitrate dehydrogenase: Idh1, Idh2.

Further reactions
* 3-Methyl-2-oxobutanoic acid <=> L-Valine. L-Valine + 2-Oxoglutarate <=> 3-Methyl-2-oxobutanoic acid + L-Glutamate (R01214, EC 2.6.1.42). Catalysed by branched-chain amino acid aminotransferase: Bcat1 (121442606), Bcat2 (121451803).
* (S)-3-Methyl-2-oxopentanoic acid <=> L-Isoleucine. L-Isoleucine + 2-Oxoglutarate <=> (S)-3-Methyl-2-oxopentanoic acid + L-Glutamate (R02199, EC 2.6.1.42). Catalysed by branched-chain amino acid aminotransferase: Bcat1, Bcat2.
* L-Glutamate => N-Acetyl-L-glutamate. Acetyl-CoA + L-Glutamate <=> CoA + N-Acetyl-L-glutamate (R00259, EC 2.3.1.1). Catalysed by N-acetylglutamate synthase: Nags (121436268).
* N-Acetylornithine => L-Ornithine. N-Acetylornithine + H2O <=> Acetate + L-Ornithine (R00669, EC 3.5.1.14). Catalysed by aminoacylase: Acy1 (121464220).
* 2-Oxoglutarate <=> L-Glutamate. L-Alanine + 2-Oxoglutarate <=> Pyruvate + L-Glutamate (R00258, EC 2.6.1.2). Catalysed by alanine transaminase: Gpt2 (121447017), Gpt (121461149).
* Links 2-Oxoglutarate + L-Phenylalanine and L-Glutamate + Phenylpyruvate. L-Phenylalanine + 2-Oxoglutarate <=> Phenylpyruvate + L-Glutamate (R00694, EC 2.6.1.1). Catalysed by aspartate aminotransferase, cytoplasmic: Got1 (121454307), Got1l1 (121462423); aspartate aminotransferase, mitochondrial: 121435363, Got2 (121447421).
* Links 2-Oxoglutarate + L-Tyrosine and L-Glutamate + 3-(4-Hydroxyphenyl)pyruvate. L-Tyrosine + 2-Oxoglutarate <=> 3-(4-Hydroxyphenyl)pyruvate + L-Glutamate (R00734, EC 2.6.1.1). Catalysed by aspartate aminotransferase, cytoplasmic: Got1, Got1l1; aspartate aminotransferase, mitochondrial: 121435363, Got2.
* 2-Oxoglutarate => Succinyl-CoA. 2-Oxoglutarate + CoA + NAD+ <=> Succinyl-CoA + CO2 + NADH + H+ (R08549, EC 1.2.1.105). Catalysed by 2-oxoglutarate dehydrogenase E1 component: Ogdhl (121455240), Ogdh (121459224); dihydrolipoyl dehydrogenase: Dld (121452301); 2-oxoglutarate dehydrogenase E2 component (dihydrolipoamide succinyltransferase): Dlst (121452150).
* 2-Oxoadipate => Glutaryl-CoA. 2-Oxoadipate + CoA + NAD+ <=> Glutaryl-CoA + CO2 + NADH + H+ (R01933, EC 1.2.1.-). Catalysed by dihydrolipoyl dehydrogenase: Dld; 2-oxoglutarate dehydrogenase E2 component (dihydrolipoamide succinyltransferase): Dlst; 2-oxoadipate dehydrogenase E1 component: Dhtkd1 (121432649).
* 2-Oxoadipate <=> L-2-Aminoadipate. L-2-Aminoadipate + 2-Oxoglutarate <=> 2-Oxoadipate + L-Glutamate (R01939, EC 2.6.1.39). Catalysed by kynurenine/2-aminoadipate aminotransferase: Aadat (121462366).
* Pyruvate => Acetyl-CoA. Pyruvate + CoA + NAD+ <=> Acetyl-CoA + CO2 + NADH + H+ (R00209, EC 1.2.1.104). Catalysed by pyruvate dehydrogenase E1 component subunit alpha: 121441180, 121441310, 121442255, Pdha2 (121453608); pyruvate dehydrogenase E1 component subunit beta: Pdhb (121455407); dihydrolipoyl dehydrogenase: Dld; pyruvate dehydrogenase E2 component (dihydrolipoyllysine-residue acetyltransferase): Dlat (121438297).
* 3-Methyl-2-oxobutanoic acid => 2-Methylpropanoyl-CoA. 3-Methyl-2-oxobutanoic acid + CoA + NAD+ <=> 2-Methylpropanoyl-CoA + CO2 + NADH + H+ (R01210, EC 1.2.1.25). Catalysed by 2-oxoisovalerate dehydrogenase E1 component subunit alpha: Bckdha (121449405); 2-oxoisovalerate dehydrogenase E1 component subunit beta: Bckdhb (121466103); dihydrolipoyl dehydrogenase: Dld; 2-oxoisovalerate dehydrogenase E2 component (dihydrolipoyl transacylase): Dbt (121453345).
* 2-Oxobutanoate <=> (S)-2-Aminobutanoate. (S)-2-Aminobutanoate + 2-Oxoglutarate <=> 2-Oxobutanoate + L-Glutamate (R10991, EC 2.6.1.42). Catalysed by branched-chain amino acid aminotransferase: Bcat1, Bcat2.
* 2-Oxobutanoate <=> (S)-2-Aminobutanoate. L-Alanine + 2-Oxobutanoate <=> Pyruvate + (S)-2-Aminobutanoate (R10992, EC 2.6.1.44). Catalysed by alanine-glyoxylate transaminase / (R)-3-amino-2-methylpropionate-pyruvate transaminase: Agxt2 (121432992).
* (S)-3-Methyl-2-oxopentanoic acid => (S)-2-Methylbutanoyl-CoA. (S)-3-Methyl-2-oxopentanoic acid + CoA + NAD+ <=> (S)-2-Methylbutanoyl-CoA + CO2 + NADH + H+ (R03171, EC 1.2.1.25). Catalysed by 2-oxoisovalerate dehydrogenase E1 component subunit alpha: Bckdha; 2-oxoisovalerate dehydrogenase E1 component subunit beta: Bckdhb; dihydrolipoyl dehydrogenase: Dld; 2-oxoisovalerate dehydrogenase E2 component (dihydrolipoyl transacylase): Dbt.
* Oxaloacetate <=> L-Aspartate. L-Aspartate + 2-Oxoglutarate <=> Oxaloacetate + L-Glutamate (R00355, EC 2.6.1.1). Catalysed by aspartate aminotransferase, cytoplasmic: Got1, Got1l1; aspartate aminotransferase, mitochondrial: 121435363, Got2.
* 4-Methyl-2-oxopentanoate <=> L-Leucine. L-Leucine + 2-Oxoglutarate <=> 4-Methyl-2-oxopentanoate + L-Glutamate (R01090, EC 2.6.1.42). Catalysed by branched-chain amino acid aminotransferase: Bcat1, Bcat2.
* 4-Methyl-2-oxopentanoate => 3-Methylbutanoyl-CoA. 4-Methyl-2-oxopentanoate + CoA + NAD+ <=> 3-Methylbutanoyl-CoA + CO2 + NADH + H+ (R01651, EC 1.2.1.25). Catalysed by 2-oxoisovalerate dehydrogenase E1 component subunit alpha: Bckdha; 2-oxoisovalerate dehydrogenase E1 component subunit beta: Bckdhb; dihydrolipoyl dehydrogenase: Dld; 2-oxoisovalerate dehydrogenase E2 component (dihydrolipoyl transacylase): Dbt.
* L-Alanine <=> Pyruvate. L-Alanine + Glyoxylate <=> Pyruvate + Glycine (R00369, EC 2.6.1.44). Catalysed by alanine-glyoxylate transaminase / (R)-3-amino-2-methylpropionate-pyruvate transaminase: Agxt2; alanine-glyoxylate transaminase / serine-glyoxylate transaminase / serine-pyruvate transaminase: 121446697.
* Links 2-Oxo-5-methylthiopentanoic acid and Homomethionine. 2-Oxo-5-methylthiopentanoic acid + L-Amino acid <=> Homomethionine + 2-Oxo acid (R08622, EC 2.6.1.-). Catalysed by branched-chain amino acid aminotransferase: Bcat1, Bcat2.
* Links 2-Oxo-6-methylthiohexanoic acid and Dihomomethionine. 2-Oxo-6-methylthiohexanoic acid + L-Amino acid <=> Dihomomethionine + 2-Oxo acid (R08626, EC 2.6.1.-). Catalysed by branched-chain amino acid aminotransferase: Bcat1, Bcat2.

Modules complete in this genome
* Lysine degradation, lysine => saccharopine => acetoacetyl-CoA (M00032)
* Citrate cycle, first carbon oxidation, oxaloacetate => 2-oxoglutarate (M00010)
* Citrate cycle, second carbon oxidation, 2-oxoglutarate => oxaloacetate (M00011)
* Pyruvate oxidation, pyruvate => acetyl-CoA (M00307)
